Negativibacillus_faecipullorum_corn_gapFilled_adapted (ParkinsonLab/Chicken_microbiome): starch biosynthesis
Organism: an organism or community that the file does not name
10 reactions and 4 genes.

1. ATP:alpha-D-glucose-1-phosphate adenylyltransferase, EC 2.7.7.27
   ATP + Glucose-1-phosphate ⇌ PPi + ADPglucose  (cytosol)
   Genes: k141_353_4770_5861
   KEGG R00948; MetaNetX MNXR100243

2. glycogen synthase (ADPGlc), EC 2.4.1.21
   ADPglucose + glycogen(n-1) → ADP + Glycogen  (cytosol)
   Genes: k141_1512_4241_2832

3. 1,4-alpha-glucan branching enzyme, EC 2.4.1.18
   Amylose ⇌ Glycogen  (cytosol)
   Genes: k141_1370_2501_963 or k141_353_2601_4445

4. alpha-D-Glucose 1-phosphate 1,6-phosphomutase, EC 5.4.2.2, 2.7.5.1
   Glucose-1-phosphate ⇌ D-glucose-6-phosphate  (cytosol)
   KEGG R08639; MetaNetX MNXR102548

5. D-Ribose 1,5-phosphomutase, EC 5.4.2.2, 2.7.5.1
   Ribose 1-phosphate ⇌ ribose-5-phosphate  (cytosol)
   MetaNetX MNXR106810

6. alpha-D-Hexose 1-phosphate 1,6-phosphomutase, EC 5.4.2.2, 2.7.5.1
   alpha-D-Hexose 1-phosphate ⇌ alpha-D-Hexose 6-phosphate  (cytosol)
   KEGG R03319; MetaNetX MNXR108091

7. 1,4-alpha-glucan branching enzyme (glycogen -> bglycogen), EC 2.4.1.18
   branching glycogen → Glycogen  (cytosol)
   Genes: k141_1370_2501_963 or k141_353_2601_4445

8. alpha-D-glucose 1,6-phosphomutase, EC 5.4.2.2, 2.7.5.1
   Glucose-1-phosphate ⇌ beta-D-Glucose 6-phosphate  (cytosol)

9. D-Ribose 1,5-phosphomutase, EC 5.4.2.2, 2.7.5.1
   Ribose 1-phosphate ⇌ alpha-D-Ribose 5-phosphate  (cytosol)

10. rxn90051_c0, EC 2.4.1.21
   H2O + 4 ATP + 4 Glucose-1-phosphate → 4 PPi + 4 ADP + glycogen(n-1)  (cytosol)
   Genes: k141_1512_4241_2832

Genes: k141_353_4770_5861, k141_1370_2501_963, k141_353_2601_4445, k141_1512_4241_2832